Sulfur metabolism in Streptococcus mutans M230
Subsystem of AGORA2 Streptococcus mutans M230, a genome-scale metabolic model of Streptococcus mutans M230, version 2.01. It holds 6 reactions and 12 genes.

- S-Alkyl-L-cysteine S-oxide <=> 2-aminoacrylic acid + Alkyl sulfenate in the cytosol. S-Alkyl-L-cysteine S-oxide alkyl-sulfenate-lyase, encoded by SMU108_RS06275 or WP_032525564.1.
- 2 Aryl thiol + Hydroperoxide <=> H2O + alcohol + Oxidized thiol-containing reductant (R-S-S-R) in the cytosol. thiol-containing-reductant:hydroperoxide oxidoreductase, encoded by ahpC.
- Hydrogen sulfide + 2 O2 => 2 H+ + sulfate in the cytosol. Hydrogen sulfide oxidation, no gene assigned.
- Acetoacetate + Coenzyme M + NADP+ <=> CO2 + NADPH + 2-(2-Oxopropylthio)ethanesulfonate in the cytosol. 2-mercaptoethanesulfonate,acetoacetate:NADP+ oxidoreductase, encoded by WP_002265287.1.
- H2O + S-Methyl-3-phospho-1-thio-D-glycerate <=> H+ + S-Methyl-1-thio-D-glycerate + phosphate in the cytosol. S-Methyl-3-phospho-1-thio-D-glycerate phosphohydrolase, encoded by WP_002269354.1 or SMU108_RS06810.
- H+ + NADPH + Oxidized thioredoxin => NADP+ + Reduced thioredoxin in the cytosol. Thioredoxin Reductase (NADPH) (EC 1.6.4.5, 1.8.1.9), encoded by SMU108_RS03740 or WP_002269594.1 or WP_002263954.1 or SMU108_RS00820 or SMU108_RS03745 or SMU108_RS07640.

Genes: SMU108_RS06275, WP_032525564.1, ahpC, WP_002265287.1, WP_002269354.1, SMU108_RS06810, SMU108_RS03740, WP_002269594.1, WP_002263954.1, SMU108_RS00820, SMU108_RS03745, SMU108_RS07640